One subsystem of 860.19 (emmamglass/Bacterial_Pathogens_GENRE_Database), a genome-scale metabolic model of Fusobacterium periodonticum: 9 reactions and 8 genes.
The model file names no subsystems; reactions are grouped by the subsystem or pathway that their identifiers have in BiGG, VMH, KEGG or MetaCyc, so a group may be only a fragment of its pathway.
Identifiers like fpei:C4N17_02820 are KEGG genes, often of other species, which seem to stand in for this genome's matching genes.

1. Glycoside Hydrolase Family 77 Protein, Located In Cytosol, EC 2.4.1.25
   Maltose ⇌ D-Glucose + Amylose  (cytosol)
   Genes: fpei:C4N17_02820

2. 1,4-alpha-D-Glucan:orthophosphate alpha-D-glucosyltransferase, EC 2.4.1.1
   Glucose-1-phosphate + Amylose ⇌ Starch + Phosphate  (cytosol)
   Genes: fpei:C4N17_02820 or fpei:C4N17_02825

3. R09995
   H2O + Starch ⇌ TRHL  (cytosol)
   Genes: fpei:C4N17_00765

4. rxn11965, EC 2.7.1.69
   TRHL + Protein N-pros-phosphohistidine ⇌ Trehalose 6-phosphate + Protein histidine  (cytosol)
   Genes: fpei:C4N17_00035

5. Alpha,Alpha-Trehalose-6-Phosphate Phosphoglucohydrolase, EC 3.2.1.122
   H2O + Trehalose 6-phosphate ⇌ ALPHA-D-GLUCOSE + 6-O-phosphonato-alpha-D-glucopyranose  (cytosol)
   Genes: elp:P12B_c3817

6. Maltose-6'-phosphate 6-phosphoglucohydrolase, EC 3.2.1.122
   H2O + maltose-6-phosphate ⇌ ALPHA-D-GLUCOSE + 6-O-phosphonato-alpha-D-glucopyranose  (cytosol)
   Genes: elp:P12B_c3817

7. Protein-N(pai)-phosphohistidine:sugar N(pai)-phosphotransferase, EC 2.7.1.69
   Maltose + Protein N-pros-phosphohistidine ⇌ maltose-6-phosphate + Protein histidine  (cytosol)
   Genes: fpei:C4N17_00035

8. Adenosine Diphosphate Glucose Pyrophosphorylase, EC 2.7.7.27
   ATP + Glucose-1-phosphate → PPi + ADPglucose  (cytosol)
   Genes: fpei:C4N17_02835 or fpei:C4N17_02840

9. UDP glucuronic epimerase, EC 5.1.3.6
   UDPglucuronate ⇌ UDPgalacturonate  (cytosol)
   Genes: fpei:C4N17_06245

Genes: fpei:C4N17_02820, fpei:C4N17_02825, fpei:C4N17_00035, fpei:C4N17_02835, fpei:C4N17_02840, fpei:C4N17_00765, elp:P12B_c3817, fpei:C4N17_06245

Subsystem: Starch and sucrose metabolism